Arnold2014_WT_cold_Loopless (HAHerrmann/FluxSamplingCol0Fum2): proline degradation
Organism: Arabidopsis thaliana
5 reactions and 3 genes.

1. Pro dehydrogenase (ProDHNAD_m), EC 1.5.99.8
   Proline + NAD+ -> 2 H+, proton + 1-Pyrroline-5-carboxylate + NADH  (mitochondrion)
   Genes: ERD5 or AT5G38710

2. P5C dehydrogenase (P5CDHNAD_m), EC 1.5.1.12
   2 H2O, water + 1-Pyrroline-5-carboxylate + NAD+ -> NADH + Glutamate + H+, proton  (mitochondrion)
   Genes: ALDH12A1 Closed in the default model.

3. P5C dehydrogenase (P5CDHNADP_m), EC 1.5.1.12
   NADP+ + 2 H2O, water + 1-Pyrroline-5-carboxylate -> Glutamate + H+, proton + NADPH  (mitochondrion)
   Genes: ALDH12A1 Closed in the default model.

4. Pro dehydrogenase (ProDHNADP_m), EC 1.5.99.8
   Proline + NADP+ -> 2 H+, proton + 1-Pyrroline-5-carboxylate + NADPH  (mitochondrion)
   Genes: ERD5 or AT5G38710

5. P5C dehydrogenase (P5CDHNAD_h), EC 1.5.1.12
   1-Pyrroline-5-carboxylate + NAD+ + 2 H2O, water -> H+, proton + Glutamate + NADH  (chloroplast)
   Genes: ALDH12A1 Closed in the default model.

Genes: ERD5, AT5G38710, ALDH12A1